KBase model GCF_001302585.1: Arginine and proline metabolism
Organism: Kibdelosporangium phytohabitans
29 reactions and 50 genes.
The model file names no subsystems; reactions are grouped by the subsystem or pathway that their identifiers have in BiGG, VMH, KEGG or MetaCyc, so a group may be only a fragment of its pathway.

reaction | equation | compartment | EC | gene rule | PMID
rxn02360_c0: trans-4-Hydroxy-L-proline 2-epimerase | trans-4-Hydroxy-L-proline <-> cis-4-Hydroxy-D-proline | cytosol | 5.1.1.8 | AOZ06_RS09410 | -
rxn02946_c0: cis-4-Hydroxy-D-proline:oxygen oxidoreductase (deaminating) | O2 + cis-4-Hydroxy-D-proline -> H2O2 + H+ + 1-Pyrroline-4-hydroxy-2-carboxylate | cytosol | 1.4.3.3 | AOZ06_RS09390 | -
rxn01635_c0: 1-Pyrroline-4-hydroxy-2-carboxylate aminohydrolase (decyclizing) | NH3 + 2,5-Dioxopentanoate -> H2O + H+ + 1-Pyrroline-4-hydroxy-2-carboxylate | cytosol | 3.5.4.22 | AOZ06_RS09405 | -
rxn00395_c0: L-Arginine iminohydrolase | H2O + L-Arginine -> NH3 + Citrulline | cytosol | 3.5.3.6 | AOZ06_RS00630 | -
rxn02071_c0: D-Proline:oxygen oxidoreductase (deaminating) | O2 + D-Proline -> H2O2 + H+ + 1-Pyrroline-2-carboxylate | cytosol | 1.4.3.3 | AOZ06_RS09390 | -
rxn01637_c0: N2-Acetyl-L-ornithine:2-oxoglutarate aminotransferase | 2-Oxoglutarate + N-Acetylornithine <-> L-Glutamate + 2-Acetamido-5-oxopentanoate | cytosol | 2.6.1.11 | AOZ06_RS30270 and AOZ06_RS15345 | -
rxn00179_c0: ATP:L-glutamate 5-phosphotransferase | ATP + L-Glutamate <-> ADP + L-Glutamyl 5-phosphate | cytosol | 2.7.2.11 | AOZ06_RS11695 | -
rxn02373_c0: L-glutamate-5-semialdehyde:NADP+ 5-oxidoreductase (phosphorylating) | NADPH + H+ + L-Glutamyl 5-phosphate -> NADP + Phosphate + L-Glutamate5-semialdehyde | cytosol | 1.2.1.41 | AOZ06_RS09690 | -
rxn02374_c0: L-glutamate 5-semialdehyde dehydratase (spontaneous) | L-Glutamate5-semialdehyde -> H2O + H+ + 1-Pyrroline-5-carboxylate | cytosol | - | - | -
rxn09188_c0: Proline dehydrogenase | FAD + L-Proline <-> FADH2 + 1-Pyrroline-5-carboxylate | cytosol | 1.5.99.8 | AOZ06_RS36075 and AOZ06_RS50555 | -
rxn00931_c0: L-Proline:NADP+ 5-oxidoreductase | NADP + L-Proline <-> NADPH + 2 H+ + 1-Pyrroline-5-carboxylate | cytosol | 1.5.1.2 | AOZ06_RS50545 | -
rxn00929_c0: L-Proline:NAD+ 5-oxidoreductase | NAD + L-Proline <-> NADH + 2 H+ + 1-Pyrroline-5-carboxylate | cytosol | 1.5.1.2 | AOZ06_RS50545 | -
rxn00467_c0: L-Ornithine:2-oxo-acid aminotransferase | 2-Oxoglutarate + Ornithine <-> L-Glutamate + L-Glutamate5-semialdehyde | cytosol | 2.6.1.13 | AOZ06_RS15050 | -
rxn00192_c0: Acetyl-CoA:L-glutamate N-acetyltransferase | Acetyl-CoA + L-Glutamate -> CoA + H+ + N-Acetyl-L-glutamate | cytosol | 2.3.1.1 | AOZ06_RS15335 | -
rxn01636_c0: N2-Acetyl-L-ornithine:L-glutamate N-acetyltransferase | L-Glutamate + N-Acetylornithine <-> Ornithine + N-Acetyl-L-glutamate | cytosol | 2.3.1.35 | AOZ06_RS15335 | -
rxn00470_c0: L-ornithine carboxy-lyase (putrescine-forming) | Ornithine + H+ -> CO2 + Putrescine | cytosol | 4.1.1.17 | AOZ06_RS46590 | -
rxn00471_c0: L-ornithine ammonia-lyase (cyclizing; L-proline-forming) | Ornithine -> NH3 + L-Proline | cytosol | 4.3.1.12 | AOZ06_RS23520 and AOZ06_RS03290 and AOZ06_RS29805 | -
rxn01019_c0: Carbamoyl-phosphate:L-ornithine carbamoyltransferase | Ornithine + Carbamoylphosphate -> Phosphate + H+ + Citrulline | cytosol | 2.1.3.3 | AOZ06_RS15350 | -
rxn01917_c0: ATP:N-acetyl-L-glutamate 5-phosphotransferase | ATP + N-Acetyl-L-glutamate <-> ADP + n-acetylglutamyl-phosphate | cytosol | 2.7.2.8 | AOZ06_RS15340 | -
rxn02465_c0: N-acetyl-L-glutamate-5-semialdehyde:NADP+ 5-oxidoreductase (phosphrylating) | NADPH + H+ + n-acetylglutamyl-phosphate -> NADP + Phosphate + 2-Acetamido-5-oxopentanoate | cytosol | 1.2.1.38 | AOZ06_RS15330 | -
rxn00183_c0: L-Glutamate 5-semialdehyde:NAD+ oxidoreductase | H2O + NAD + L-Glutamate5-semialdehyde -> NADH + L-Glutamate + 2 H+ | cytosol | 1.2.1.88, 1.5.1.12 | AOZ06_RS47985 and AOZ06_RS36080 | -
rxn02275_c0: 4-Guanidinobutanamide amidohydrolase | H2O + 4-Guanidinobutanamide -> NH3 + 4-Guanidinobutanoate | cytosol | 3.5.1.4 | AOZ06_RS38745 and AOZ06_RS01765 | -
rxn00405_c0: L-arginine carboxy-lyase (agmatine-forming) | L-Arginine + H+ -> CO2 + Agmatine | cytosol | 4.1.1.19 | AOZ06_RS46590 | -
rxn00394_c0: L-Arginine amidinohydrolase | H2O + L-Arginine -> Ornithine + Urea | cytosol | 3.5.3.1 | AOZ06_RS45115 and AOZ06_RS42315 and AOZ06_RS18300 | -
rxn02359_c0: trans-4-Hydroxy-L-proline:(acceptor) oxidoreductase | FAD + trans-4-Hydroxy-L-proline <-> FADH2 + 3-Hydroxy-L-1-pyrroline-5-carboxylate | cytosol | 1.5.-.- | AOZ06_RS36075 and AOZ06_RS50555 | -
rxn01459_c0: 4-Aminobutyraldehyde:NAD+ oxidoreductase | H2O + NADP + 4-Aminobutanal -> NADPH + 2 H+ + GABA | cytosol | 1.2.1.3 | AOZ06_RS35765 and AOZ06_RS29795 and AOZ06_RS51710 and AOZ06_RS39950 and AOZ06_RS49215 and AOZ06_RS47570 and AOZ06_RS31320 and AOZ06_RS48660 and AOZ06_RS05690 and AOZ06_RS48655 and AOZ06_RS11325 and AOZ06_RS29010 and AOZ06_RS03600 | -
rxn01851_c0: 4-aminobutanal:NAD+ 1-oxidoreductase | H2O + NAD + 4-Aminobutanal -> NADH + 2 H+ + GABA | cytosol | 1.2.1.-, 1.2.1.19, 1.2.1.3 | (AOZ06_RS35765 and AOZ06_RS29795 and AOZ06_RS51710 and AOZ06_RS39950 and AOZ06_RS47570 and AOZ06_RS49215 and AOZ06_RS31320 and AOZ06_RS48660 and AOZ06_RS05690 and AOZ06_RS48655 and AOZ06_RS11325 and AOZ06_RS29010 and AOZ06_RS03600) or (AOZ06_RS36600 and AOZ06_RS34125) | -
rxn00002_c0: Urea-1-carboxylate amidohydrolase | H2O + 3 H+ + Allophanate -> 2 CO2 + 2 NH3 | cytosol | 3.5.1.54 | AOZ06_RS22210 or (AOZ06_RS51455 and AOZ06_RS51450) | -
rxn00400_c0: L-Arginine,NADPH:oxygen oxidoreductase (N-(omega)-hydroxyarginine-forming) | NADPH + O2 + L-Arginine + H+ -> H2O + NADP + N-(omega)-Hydroxyarginine | cytosol | 1.14.13.39 | AOZ06_RS51945 and AOZ06_RS46845 and AOZ06_RS41055 and AOZ06_RS05175 and AOZ06_RS52570 | -